One subsystem of AGORA2 Helicobacter pylori 2018, a genome-scale metabolic model of Helicobacter pylori 2018, version 2.01: 15 reactions and 8 genes.
Reactions are grouped by the subsystem they have in other AGORA2 strains.

1. (S)-2-Aceto-2-hydroxybutanoate isomerase, EC 1.1.1.86, 5.4.99.3
   (S)-2-Aceto-2-hydroxybutanoate <-> (R)-3-Hydroxy-3-methyl-2-oxopentanoate  (cytoplasm)
   Genes: HP2018_RS01675 or WP_001207762.1 or HP2018_RS01675 or WP_001207762.1
   MetaNetX MNXR76597

2. (R)-2,3-Dihydroxy-3-methylpentanoate:NADP+ oxidoreductase, EC 1.1.1.86
   (R)-2,3-Dihydroxy-3-methylpentanoate + NADP+ <-> (R)-3-Hydroxy-3-methyl-2-oxopentanoate + H+ + NADPH  (cytoplasm)
   Genes: WP_001207762.1 or HP2018_RS01675 or HP2018_RS01675 or WP_001207762.1
   MetaNetX MNXR83171

3. acetolactate synthase, EC 2.2.1.6
   H+ + 2 Pyruvate -> (S)-2-Acetolactate + CO2  (cytoplasm)
   Genes: WP_001232609.1
   MetaNetX MNXR68259

4. (S)-2-Acetolactate isomerase, EC 5.4.99.3, 1.1.1.86
   (S)-2-Acetolactate <-> 2-Oxo-3-hydroxyisovalerate  (cytoplasm)
   Genes: 985080.3.347.peg
   MetaNetX MNXR74397

5. ketol-acid reductoisomerase (2,3-dihydroxy-3-methylbutanoate), EC 1.1.1.86
   (R)-2,3-Dihydroxy-3-methylbutanoate + NADP+ <-> 2-Oxo-3-hydroxyisovalerate + H+ + NADPH  (cytoplasm)
   Genes: 985080.3.347.peg
   MetaNetX MNXR74267

6. ketol-acid reductoisomerase (2,3-dihydroxy-3-methylbutanoate), EC 1.1.1.86
   (R)-2,3-Dihydroxy-3-methylbutanoate + NADP+ <-> (S)-2-Acetolactate + H+ + NADPH  (cytoplasm)
   Genes: 985080.3.347.peg
   MetaNetX MNXR69294

7. pyruvatethiamin diphosphate acetaldehydetransferase, EC 2.2.1.6
   H+ + Pyruvate + Thiamine diphosphate -> CO2 + Hydroxy ethyl Thiamin diphosphate  (cytoplasm)
   Genes: WP_001232609.1
   MetaNetX MNXR73600

8. Isoleucine Transaminase, EC 2.6.1.42
   2-Oxoglutarate + L-isoleucine <-> 3-methyl-2-oxopentanoate + L-glutamate  (cytoplasm)
   Genes: 985080.3.1452_18.peg
   Rhea 24804; KEGG R02199; MetaNetX MNXR96228

9. 2-oxoisovalerate dehydrogenase (acylating; 3-methyl-2-oxopentanoate), EC 1.2.1.25
   3-methyl-2-oxopentanoate + CoA + NAD+ -> 2-methylbutanoyl-CoA(4-) + CO2 + NADH  (cytoplasm)
   MetaNetX MNXR79602

10. Leucine Transaminase, EC 2.6.1.42, 2.6.1.6, 2.6.1.67
   2-Oxoglutarate + L-leucine <-> 4-methyl-2-oxopentanoate + L-glutamate  (cytoplasm)
   Genes: 985080.3.1452_18.peg
   Rhea 18324; KEGG R01090; MetaNetX MNXR96229

11. 2-oxoisovalerate dehydrogenase (acylating; 4-methyl-2-oxopentaoate), EC 1.2.1.25
   4-methyl-2-oxopentanoate + CoA + NAD+ <-> CO2 + Isovaleryl-CoA + NADH  (cytoplasm)
   MetaNetX MNXR3955

12. Valine Transaminase, EC 2.6.1.42, 2.6.1.6
   2-Oxoglutarate + L-valine <-> 3-methyl-2-oxobutanoate + L-glutamate  (cytoplasm)
   Genes: 985080.3.1452_18.peg
   KEGG R01214; MetaNetX MNXR96230

13. ketol-acid reductoisomerase (2-Acetolactate), EC 1.1.1.86
   (S)-2-Aceto-2-hydroxybutanoate + H+ + NADPH <-> (R)-2,3-Dihydroxy-3-methylpentanoate + NADP+  (cytoplasm)
   Genes: 985080.3.347.peg

14. 2-Methylacetyl-CoA thiolase, EC 2.3.1.16
   2-methylacetoacetyl-CoA(4-) + CoA -> Acetyl-CoA + Propanoyl-CoA  (cytoplasm)
   Genes: HP2018_RS03335
   MetaNetX MNXR342

15. 3-oxoacid CoA-transferase (Succinyl-CoA: acetoacetate), EC 2.8.3.5
   Acetoacetate + Succinyl-CoA <-> Acetoacetyl-CoA + Succinate  (cytoplasm)
   Genes: HP2018_RS03325 or HP2018_RS03330
   MetaNetX MNXR3946

Genes: WP_001207762.1, HP2018_RS01675, WP_001232609.1, 985080.3.347.peg, 985080.3.1452_18.peg, HP2018_RS03335, HP2018_RS03325, HP2018_RS03330

Subsystem: Valine, leucine, and isoleucine metabolism